iCN718 strain model 405416.6: Starch and sucrose metabolism
Organism: Acinetobacter baumannii strain 405416.6
3 reactions and 2 genes.

- H2O + Alpha,alpha'-Trehalose 6-phosphate → D-Glucose 6-phosphate + D-Glucose in the cytosol. Trehalose-6-phosphate hydrolase (EC 3.2.1.122, 3.2.1.93), no gene assigned.
- D-Glucose 6-phosphate + UDPglucose ⇌ H+ + Alpha,alpha'-Trehalose 6-phosphate + UDP C9H11N2O12P2 in the cytosol. Alpha,alpha-trehalose-phosphate synthase (UDP-forming) (EC 2.4.1.15), encoded by ABAYE3007.
- H2O + Alpha,alpha'-Trehalose 6-phosphate → Phosphate + Trehalose in the cytosol. Trehalose-phosphatase (EC 3.1.3.12), encoded by ABAYE3006.